Membrane Lipid Metabolism in an organism or community that the file does not name
Subsystem of 1080 (emmaatlls/git_repository_emma), a genome-scale metabolic model of an organism or community that the file does not name. It holds 48 reactions and 12 genes.
The model file names no subsystems; reactions are grouped by the subsystem or pathway that their identifiers have in BiGG, VMH, KEGG or MetaCyc, so a group may be only a fragment of its pathway.

reaction | equation | compartment | EC | gene rule | PMID
ACOAD1f: Acyl-CoA dehydrogenase (butanoyl-CoA) | Butanoyl-CoA + Flavin adenine dinucleotide oxidized → Crotonoyl-CoA + Flavin adenine dinucleotide reduced | cytosol | 1.3.3.6, 1.3.8.1, 1.3.8.7, 1.3.99.-, 1.3.99.3 | NOCFIE_02356 | -
ECOAH1: 3-hydroxyacyl-CoA dehydratase (3-hydroxybutanoyl-CoA) | (S)-3-Hydroxybutanoyl-CoA ⇌ Crotonoyl-CoA + H2O | cytosol | 4.2.1.150, 4.2.1.17, 4.2.1.55 | NOCFIE_02357 or NOCFIE_04651 | -
ACOAD2f: Acyl-CoA dehydrogenase (hexanoyl-CoA) | Flavin adenine dinucleotide oxidized + Hexanoyl-CoA (n-C6:0CoA) ⇌ Flavin adenine dinucleotide reduced + Trans-Hex-2-enoyl-CoA | cytosol | 1.3.99.3 | NOCFIE_02356 | -
ECOAH2: 3-hydroxyacyl-CoA dehydratase (3-hydroxyhexanoyl-CoA) | (S)-3-Hydroxyhexanoyl-CoA ⇌ H2O + Trans-Hex-2-enoyl-CoA | cytosol | 4.2.1.17, 4.2.1.74 | NOCFIE_02357 or NOCFIE_04651 | -
ACOAD3f: Acyl-CoA dehydrogenase (octanoyl-CoA) | Flavin adenine dinucleotide oxidized + Octanoyl-CoA (n-C8:0CoA) ⇌ Flavin adenine dinucleotide reduced + Trans-Oct-2-enoyl-CoA | cytosol | 1.3.3.6, 1.3.8.7, 1.3.8.8, 1.3.99.-, 1.3.99.3 | NOCFIE_02356 | -
ECOAH3: 3-hydroxyacyl-CoA dehydratase (3-hydroxyoctanoyl-CoA) | (S)-3-Hydroxyoctanoyl-CoA ⇌ H2O + Trans-Oct-2-enoyl-CoA | cytosol | 4.2.1.17, 4.2.1.74 | NOCFIE_02357 or NOCFIE_04651 | -
ACOAD4f: Acyl-CoA dehydrogenase (decanoyl-CoA) | Decanoyl-CoA (n-C10:0CoA) + Flavin adenine dinucleotide oxidized ⇌ Trans-Dec-2-enoyl-CoA + Flavin adenine dinucleotide reduced | cytosol | 1.3.99.3 | NOCFIE_02356 | -
ECOAH4: 3-hydroxyacyl-CoA dehydratase (3-hydroxydecanoyl-CoA) | (S)-3-Hydroxydecanoyl-CoA ⇌ Trans-Dec-2-enoyl-CoA + H2O | cytosol | 4.2.1.17, 4.2.1.74 | NOCFIE_02357 or NOCFIE_04651 | -
ACOAD5f: Acyl-CoA dehydrogenase (dodecanoyl-CoA) | Dodecanoyl-CoA (n-C12:0CoA) + Flavin adenine dinucleotide oxidized ⇌ Trans-Dodec-2-enoyl-CoA + Flavin adenine dinucleotide reduced | cytosol | 1.3.3.6, 1.3.8.7, 1.3.8.8, 1.3.99.-, 1.3.99.3 | NOCFIE_02356 | -
ECOAH5: 3-hydroxyacyl-CoA dehydratase (3-hydroxydodecanoyl-CoA) | (S)-3-Hydroxydodecanoyl-CoA ⇌ Trans-Dodec-2-enoyl-CoA + H2O | cytosol | 4.2.1.17, 4.2.1.74 | NOCFIE_02357 or NOCFIE_04651 | -
ACOAD6f: Acyl-CoA dehydrogenase (tetradecanoyl-CoA) | Flavin adenine dinucleotide oxidized + Tetradecanoyl-CoA (n-C14:0CoA) ⇌ Flavin adenine dinucleotide reduced + Trans-Tetradec-2-enoyl-CoA | cytosol | 1.3.3.6, 1.3.8.7, 1.3.8.8, 1.3.8.9, 1.3.99.-, 1.3.99.3 | NOCFIE_02356 | -
CTECOAI6: 3-cis-2-trans-enoyl-CoA isomerase | Tetradecenoyl-CoA (n-C14:1CoA) ⇌ Trans-Tetradec-2-enoyl-CoA | cytosol | 5.3.3.8 | NOCFIE_04651 | -
ECOAH6: 3-hydroxyacyl-CoA dehydratase (3-hydroxytetradecanoyl-CoA) | (S)-3-Hydroxytetradecanoyl-CoA ⇌ H2O + Trans-Tetradec-2-enoyl-CoA | cytosol | 4.2.1.17, 4.2.1.74 | NOCFIE_02357 or NOCFIE_04651 | -
ACOAD8f: Acyl-CoA dehydrogenase (octadecanoyl-CoA) | Flavin adenine dinucleotide oxidized + Stearoyl-CoA (n-C18:0CoA) ⇌ Flavin adenine dinucleotide reduced + Trans-Octadec-2-enoyl-CoA | cytosol | - | NOCFIE_02356 | -
CTECOAI8: 3-cis-2-trans-enoyl-CoA isomerase | Octadecenoyl-CoA (n-C18:1CoA) ⇌ Trans-Octadec-2-enoyl-CoA | cytosol | 5.3.3.8 | NOCFIE_04651 | -
ECOAH8: 3-hydroxyacyl-CoA dehydratase (3-hydroxyoctadecanoyl-CoA) | (S)-3-Hydroxyoctadecanoyl-CoA ⇌ H2O + Trans-Octadec-2-enoyl-CoA | cytosol | 4.2.1.134, 4.2.1.17 | NOCFIE_02357 or NOCFIE_04651 | -
CTECOAI7: 3-cis-2-trans-enoyl-CoA isomerase | Hexadecenoyl-CoA (n-C16:1CoA) ⇌ Trans-Hexadec-2-enoyl-CoA | cytosol | 5.3.3.8 | NOCFIE_04651 | -
ACOAD7f: Acyl-CoA dehydrogenase (hexadecanoyl-CoA) | Flavin adenine dinucleotide oxidized + Palmitoyl-CoA (n-C16:0CoA) ⇌ Flavin adenine dinucleotide reduced + Trans-Hexadec-2-enoyl-CoA | cytosol | 1.3.3.6, 1.3.8.7, 1.3.8.8, 1.3.8.9, 1.3.99.-, 1.3.99.3 | NOCFIE_02356 | -
ECOAH7: 3-hydroxyacyl-CoA dehydratase (3-hydroxyhexadecanoyl-CoA) | (S)-3-Hydroxyhexadecanoyl-CoA ⇌ H2O + Trans-Hexadec-2-enoyl-CoA | cytosol | 4.2.1.17, 4.2.1.74 | NOCFIE_02357 or NOCFIE_04651 | -
ACACT1r: Acetyl-CoA C-acetyltransferase | 2 Acetyl-CoA ⇌ Acetoacetyl-CoA + Coenzyme A | cytosol | 2.3.1.9 | NOCFIE_01355 or NOCFIE_04649 | -
HACD1: 3-hydroxyacyl-CoA dehydrogenase (acetoacetyl-CoA) | Acetoacetyl-CoA + H+ + Nicotinamide adenine dinucleotide - reduced ⇌ (S)-3-Hydroxybutanoyl-CoA + Nicotinamide adenine dinucleotide | cytosol | 1.1.1.35 | NOCFIE_02357 or NOCFIE_04648 | -
HACD1i: 3-hydroxyacyl-CoA dehydrogenase (acetoacetyl-CoA) | (S)-3-Hydroxybutanoyl-CoA + Nicotinamide adenine dinucleotide → Acetoacetyl-CoA + H+ + Nicotinamide adenine dinucleotide - reduced | cytosol | 1.1.1.35 | NOCFIE_02357 or NOCFIE_04648 | -
ACACT2r: Acetyl-CoA C-acyltransferase (butanoyl-CoA) (r) | Acetyl-CoA + Butanoyl-CoA ⇌ 3-Oxohexanoyl-CoA + Coenzyme A | cytosol | 2.3.1.16, 2.3.1.9 | NOCFIE_04649 | -
HACD2: 3-hydroxyacyl-CoA dehydrogenase (3-oxohexanoyl-CoA) | 3-Oxohexanoyl-CoA + H+ + Nicotinamide adenine dinucleotide - reduced ⇌ (S)-3-Hydroxyhexanoyl-CoA + Nicotinamide adenine dinucleotide | cytosol | 1.1.1.211, 1.1.1.35 | NOCFIE_02357 | -
HACD2i: 3-hydroxyacyl-CoA dehydrogenase (3-oxohexanoyl-CoA) | (S)-3-Hydroxyhexanoyl-CoA + Nicotinamide adenine dinucleotide → 3-Oxohexanoyl-CoA + H+ + Nicotinamide adenine dinucleotide - reduced | cytosol | 1.1.1.211, 1.1.1.35 | NOCFIE_02357 or NOCFIE_04648 | -
ACACT3r: Acetyl-CoA C-acyltransferase (hexanoyl-CoA) (r) | Acetyl-CoA + Hexanoyl-CoA (n-C6:0CoA) ⇌ 3-Oxooctanoyl-CoA + Coenzyme A | cytosol | 2.3.1.9 | NOCFIE_04649 | -
HACD3: 3-hydroxyacyl-CoA dehydrogenase (3-oxooctanoyl-CoA) | 3-Oxooctanoyl-CoA + H+ + Nicotinamide adenine dinucleotide - reduced ⇌ (S)-3-Hydroxyoctanoyl-CoA + Nicotinamide adenine dinucleotide | cytosol | 1.1.1.211, 1.1.1.35 | NOCFIE_02357 | -
HACD3i: 3-hydroxyacyl-CoA dehydrogenase (3-oxooctanoyl-CoA) | (S)-3-Hydroxyoctanoyl-CoA + Nicotinamide adenine dinucleotide → 3-Oxooctanoyl-CoA + H+ + Nicotinamide adenine dinucleotide - reduced | cytosol | 1.1.1.211, 1.1.1.35 | NOCFIE_02357 or NOCFIE_04648 | -
ACACT4r: Acetyl-CoA C-acyltransferase (octanoyl-CoA) (r) | Acetyl-CoA + Octanoyl-CoA (n-C8:0CoA) ⇌ 3-Oxodecanoyl-CoA + Coenzyme A | cytosol | 2.3.1.16, 2.3.1.9 | NOCFIE_04649 | -
HACD4: 3-hydroxyacyl-CoA dehydrogenase (3-oxodecanoyl-CoA) | 3-Oxodecanoyl-CoA + H+ + Nicotinamide adenine dinucleotide - reduced ⇌ (S)-3-Hydroxydecanoyl-CoA + Nicotinamide adenine dinucleotide | cytosol | 1.1.1.211, 1.1.1.35 | NOCFIE_02357 | -
HACD4i: 3-hydroxyacyl-CoA dehydrogenase (3-oxodecanoyl-CoA) | (S)-3-Hydroxydecanoyl-CoA + Nicotinamide adenine dinucleotide → 3-Oxodecanoyl-CoA + H+ + Nicotinamide adenine dinucleotide - reduced | cytosol | 1.1.1.211, 1.1.1.35 | NOCFIE_02357 or NOCFIE_04648 | -
ACACT5r: Acetyl-CoA C-acyltransferase (decanoyl-CoA) (r) | Acetyl-CoA + Decanoyl-CoA (n-C10:0CoA) ⇌ 3-Oxododecanoyl-CoA + Coenzyme A | cytosol | 2.3.1.9 | NOCFIE_04649 | -
HACD5: 3-hydroxyacyl-CoA dehydrogenase (3-oxododecanoyl-CoA) | 3-Oxododecanoyl-CoA + H+ + Nicotinamide adenine dinucleotide - reduced ⇌ (S)-3-Hydroxydodecanoyl-CoA + Nicotinamide adenine dinucleotide | cytosol | 1.1.1.211, 1.1.1.35 | NOCFIE_02357 | -
HACD5i: 3-hydroxyacyl-CoA dehydrogenase (3-oxododecanoyl-CoA) | (S)-3-Hydroxydodecanoyl-CoA + Nicotinamide adenine dinucleotide → 3-Oxododecanoyl-CoA + H+ + Nicotinamide adenine dinucleotide - reduced | cytosol | 1.1.1.211, 1.1.1.35 | NOCFIE_02357 or NOCFIE_04648 | -
ACACT6r: Acetyl-CoA C-acyltransferase (dodecanoyl-CoA) (r) | Acetyl-CoA + Dodecanoyl-CoA (n-C12:0CoA) ⇌ 3-Oxotetradecanoyl-CoA + Coenzyme A | cytosol | 2.3.1.16, 2.3.1.9 | NOCFIE_04649 | -
HACD6: 3-hydroxyacyl-CoA dehydrogenase (3-oxotetradecanoyl-CoA) | 3-Oxotetradecanoyl-CoA + H+ + Nicotinamide adenine dinucleotide - reduced ⇌ (S)-3-Hydroxytetradecanoyl-CoA + Nicotinamide adenine dinucleotide | cytosol | 1.1.1.211, 1.1.1.35 | NOCFIE_02357 | -
HACD6i: 3-hydroxyacyl-CoA dehydrogenase (3-oxotetradecanoyl-CoA) | (S)-3-Hydroxytetradecanoyl-CoA + Nicotinamide adenine dinucleotide → 3-Oxotetradecanoyl-CoA + H+ + Nicotinamide adenine dinucleotide - reduced | cytosol | 1.1.1.211, 1.1.1.35 | NOCFIE_02357 or NOCFIE_04648 | -
ACACT7r: Acetyl-CoA C-acyltransferase (tetradecanoyl-CoA) (r) | Acetyl-CoA + Tetradecanoyl-CoA (n-C14:0CoA) ⇌ 3-Oxohexadecanoyl-CoA + Coenzyme A | cytosol | 2.3.1.155, 2.3.1.16, 2.3.1.9 | NOCFIE_04649 | -
HACD7: 3-hydroxyacyl-CoA dehydrogenase (3-oxohexadecanoyl-CoA) | 3-Oxohexadecanoyl-CoA + H+ + Nicotinamide adenine dinucleotide - reduced ⇌ (S)-3-Hydroxyhexadecanoyl-CoA + Nicotinamide adenine dinucleotide | cytosol | 1.1.1.211, 1.1.1.35 | NOCFIE_02357 | -
HACD7i: 3-hydroxyacyl-CoA dehydrogenase (3-oxohexadecanoyl-CoA) | (S)-3-Hydroxyhexadecanoyl-CoA + Nicotinamide adenine dinucleotide → 3-Oxohexadecanoyl-CoA + H+ + Nicotinamide adenine dinucleotide - reduced | cytosol | 1.1.1.211, 1.1.1.35 | NOCFIE_02357 or NOCFIE_04648 | -
ACACT8r: Acetyl-CoA acyltransferase (hexadecanoyl-CoA), (r) | 3-Oxooctadecanoyl-CoA + Coenzyme A ⇌ Acetyl-CoA + Palmitoyl-CoA (n-C16:0CoA) | cytosol | - | NOCFIE_04649 | -
ACCOAC: Acetyl-CoA carboxylase | Acetyl-CoA + ATP + Bicarbonate → ADP + H+ + Malonyl CoA + Phosphate | cytosol | 6.4.1.2 | NOCFIE_01809 or NOCFIE_02484 or NOCFIE_04446 or NOCFIE_04453 or (NOCFIE_01809 and NOCFIE_04453) or (NOCFIE_02484 and NOCFIE_04453) or (NOCFIE_01809 and NOCFIE_02484 and NOCFIE_04453) or (NOCFIE_02484 and NOCFIE_04452 and NOCFIE_04453) or (NOCFIE_01809 and NOCFIE_02484 and NOCFIE_04452 and NOCFIE_04453) | -
ACOXT: Acetyl-CoA:oxalate CoA-transferase | Acetyl-CoA + Oxalate ⇌ Acetate + Oxalyl-CoA | cytosol | - | NOCFIE_01555 | -
VCACT: Acetyl-CoA C-acyltransferase (3-oxovaleryl-CoA) | Acetyl-CoA + Propanoyl-CoA ⇌ 3-Ocopentanoyl-CoA + Coenzyme A | cytosol | - | NOCFIE_04649 | -
HVCD: 3-hydroxyacyl-CoA dehydrogenase (3-hydroxyacyl-CoA dehydrogenase (3-oxovaleryl-CoA)) | 3-Ocopentanoyl-CoA + H+ + Nicotinamide adenine dinucleotide - reduced ⇌ 3-Hydroxypentoyl-CoA + Nicotinamide adenine dinucleotide | cytosol | - | NOCFIE_04648 | -
VECOAH: 3-hydroxyacyl-CoA dehydratase (3-hydroxypentanoyl-CoA) | 3-Hydroxypentoyl-CoA ⇌ H2O + Pent-2-enoyl-CoA | cytosol | - | NOCFIE_04651 | -
HACD8: 3-hydroxyacyl-CoA dehydrogenase (3-oxooctadecanoyl-CoA), peroxisomal | 3-Oxooctadecanoyl-CoA + H+ + Nicotinamide adenine dinucleotide - reduced ⇌ (S)-3-Hydroxyoctadecanoyl-CoA + Nicotinamide adenine dinucleotide | cytosol | 1.1.1.35 | NOCFIE_02357 | -
HACD8i: 3-hydroxyacyl-CoA dehydrogenase (3-oxooctadecanoyl-CoA) | (S)-3-Hydroxyoctadecanoyl-CoA + Nicotinamide adenine dinucleotide → 3-Oxooctadecanoyl-CoA + H+ + Nicotinamide adenine dinucleotide - reduced | cytosol | 1.1.1.35 | NOCFIE_02357 | -

Genes: NOCFIE_01355, NOCFIE_04649, NOCFIE_01809, NOCFIE_02484, NOCFIE_04446, NOCFIE_04453, NOCFIE_04452, NOCFIE_02356, NOCFIE_01555, NOCFIE_04651, NOCFIE_02357, NOCFIE_04648